One subsystem of Path2Models BMID000000142667, a genome-scale metabolic model of Belliella baltica (strain DSM 15883 / CIP 108006 / LMG 21964 / BA134): 4 reactions and 4 genes.
The model assigns no subsystems; reactions are grouped by the KEGG pathway of their KEGG reaction, so a group may be only a fragment of its pathway. Arrows are two-way because the pipeline did not curate directions.

1. dTDP-6-deoxy-L-talose:NADP+ 4-oxidoreductase, EC 1.1.1.133, 1.1.1.134
   H(+) + dTDP-4-dehydro-6-deoxy-L-mannose(2-) + NADPH <-> NADP(+) + dTDP-6-deoxy-beta-L-mannose  (intracellular)
   Genes: Belba_0317

2. dTDP-4-dehydro-6-deoxy-D-glucose 3,5-epimerase, EC 5.1.3.13
   dTDP-4-dehydro-6-deoxy-L-mannose(2-) <-> dTDP-4-dehydro-6-deoxy-alpha-D-glucose  (intracellular)
   Genes: Belba_0907

3. dTDPglucose 4,6-hydro-lyase, EC 4.2.1.46
   H2O + dTDP-4-dehydro-6-deoxy-alpha-D-glucose <-> dTDP-alpha-D-glucose  (intracellular)
   Genes: Belba_2107

4. dTTP:alpha-D-glucose-1-phosphate thymidylyltransferase, EC 2.7.7.24, 2.7.7.33
   H(+) + diphosphate(3-) + dTDP-alpha-D-glucose <-> H(+) + dTTP(3-) + alpha-D-glucose 1-phosphate(2-)  (intracellular)
   Genes: Belba_2089

Genes: Belba_0317, Belba_0907, Belba_2107, Belba_2089

Subsystem: Polyketide sugar unit biosynthesis